One subsystem of lane122s000603_bin.3.o (franciscozorrilla/soil_auxo), a genome-scale metabolic model of an organism or community that the file does not name: 50 reactions and 33 genes.
The model file names no subsystems; reactions are grouped by the subsystem or pathway that their identifiers have in BiGG, VMH, KEGG or MetaCyc, so a group may be only a fragment of its pathway.

reaction | equation | compartment | EC | gene rule | PMID
Acetate-CoA ligase (ADP-forming) | ATP + CoA + Propionate (n-C3:0) -> ADP + Phosphate + Propanoyl-CoA | cytosol | 6.2.1.13 | k141_83757_flag_1_multi_2_0000_len_1654_1 or k141_95289_flag_1_multi_2_0000_len_1505_2 | -
2-methylcitrate synthase | H2O + Oxaloacetate + Propanoyl-CoA -> 2-Methylcitrate + CoA + H+ | cytosol | 2.3.3.5 | - | -
2-methylcitrate dehydratase | 2-Methylcitrate -> Cis-2-Methylaconitate + H2O | cytosol | 4.2.1.79 | - | -
2-methylisocitrate dehydratase | Cis-2-Methylaconitate + H2O <-> Methylisocitrate | cytosol | 4.2.1.99 | k141_245567_flag_1_multi_2_0000_len_4102_6 | -
Methylisocitrate lyase | Methylisocitrate <-> Pyruvate + Succinate | cytosol | 4.1.3.30 | - | -
Phosphate acetyltransferase | Phosphate + Propanoyl-CoA -> CoA + Propanoyl phosphate | cytosol | 2.3.1.222, 2.3.1.8 | - | -
N-acetylmuramate 6-phosphate hydrolase | N-acetylmuramate 6-phosphate + H2O -> N-Acetyl-D-glucosamine 6-phosphate + D-Lactate | cytosol | 4.2.1.126 | - | -
Alcohol dehydrogenase (methanol) | Methanol + NAD+ <-> Formaldehyde + H+ + NADH | cytosol | 1.1.1.244 | - | -
Alcohol dehydrogenase (glycerol) | D-Glyceraldehyde + H+ + NADH <-> Glycerol + NAD+ | cytosol | 1.1.1.21, 1.1.1.72 | k141_42928_flag_1_multi_2_0000_len_1539_2 | -
Glycerol kinase | ATP + Glycerol -> ADP + Glycerol 3-phosphate + H+ | cytosol | 2.7.1.30 | k141_1256_flag_1_multi_2_0000_len_2211_1 | -
Glycerol-3-phosphate dehydrogenase (NADP) | Glycerol 3-phosphate + NADP+ <-> Dihydroxyacetone phosphate + H+ + NADPH | cytosol | 1.1.1.94 | k141_13436_flag_1_multi_1_0000_len_3057_1 | -
Alcohol dehydrogenase (butanol) | Butanol + NAD+ <-> Butanal + H+ + NADH | cytosol | 1.1.1.- | k141_124793_flag_1_multi_2_0000_len_1548_1 | -
Aldehyde dehydrogenase (butanal, NAD) | Butanal + H2O + NAD+ -> Butyrate (n-C4:0) + 2 H+ + NADH | cytosol | - | - | -
Acetyl-CoA:butyrate-CoA transferase | Acetyl-CoA + Butyrate (n-C4:0) -> Acetate + Butanoyl-CoA | cytosol | 2.8.3.8 | - | -
Altronate hydrolase | D-Altronate -> 2-Dehydro-3-deoxy-D-gluconate + H2O | cytosol | 4.2.1.7 | k141_333528_flag_1_multi_2_0000_len_1808_2 | -
2-dehydro-3-deoxygluconokinase | 2-Dehydro-3-deoxy-D-gluconate + ATP -> 2-Dehydro-3-deoxy-D-gluconate 6-phosphate + ADP + H+ | cytosol | 2.7.1.178, 2.7.1.45 | k141_379973_flag_1_multi_3_0000_len_2370_1 | -
3,5-cyclic-nucleotide phosphodiesterase | Cyclic diguanosine monophosphate + H2O -> 5-Phosphoguanylyl(3->5)guanosine + H+ | cytosol | - | k141_148701_flag_1_multi_2_0000_len_1783_2 or k141_161541_flag_1_multi_3_0000_len_3897_3 or k141_183429_flag_1_multi_2_0000_len_2806_1 or k141_232269_flag_1_multi_2_0000_len_5350_1 | -
Diacetylchitobiose-6-phosphate hydrolase | Diacetylchitobiose-6-phosphate + H2O -> N-Acetyl-D-glucosamine 6-phosphate + N-Acetyl-D-glucosamine | cytosol | - | - | -
Dihydroxyacetone phosphotransferase | Dihydroxyacetone + Phosphoenolpyruvate -> Dihydroxyacetone phosphate + Pyruvate | cytosol | 2.7.1.121 | k141_30474_flag_1_multi_2_0000_len_2458_1 | -
Deoxyribokinase | ATP + Deoxyribose -> 2-Deoxy-D-ribose 5-phosphate + ADP + H+ | cytosol | 2.7.1.15 | - | -
Deoxyribose-phosphate aldolase | 2-Deoxy-D-ribose 5-phosphate -> Acetaldehyde + Glyceraldehyde 3-phosphate | cytosol | 4.1.2.4 | - | -
D(-)-tartrate dehydratase | D-tartrate -> H2O + Oxaloacetate | cytosol | 4.2.1.81 | k141_91725_flag_1_multi_1_0000_len_1737_1 | -
Beta-fructofuranosidase | H2O + Sucrose 6-phosphate -> D-Fructose + D-Glucose 6-phosphate | cytosol | 3.2.1.26 | - | -
Hexokinase (D-fructose:ATP) | ATP + D-Fructose -> ADP + D-Fructose 6-phosphate + H+ | cytosol | 2.7.1.1, 2.7.1.4 | - | -
Mannitol-1-phosphate 5-dehydrogenase | D-Mannitol 1-phosphate + NAD+ <-> D-Fructose 6-phosphate + H+ + NADH | cytosol | 1.1.1.17 | - | -
Mannose-6-phosphate isomerase | D-Mannose 6-phosphate <-> D-Fructose 6-phosphate | cytosol | 5.3.1.8 | k141_22970_flag_1_multi_2_0000_len_3502_1 or k141_53244_flag_1_multi_3_0000_len_1686_2 | -
Alpha,alpha-trehalose-phosphate synthase (UDP-forming) | D-Glucose 6-phosphate + UDPglucose -> H+ + Alpha,alpha'-Trehalose 6-phosphate + UDP | cytosol | 2.4.1.15 | k141_146895_flag_1_multi_2_0000_len_4169_2 | -
Formyl-CoA Transferase | Formyl-CoA(4-) + Oxalate <-> Formate + Oxalyl-CoA | cytosol | 2.8.3.16 | k141_255824_flag_1_multi_1_0000_len_1720_2 | -
Fructose-1-phosphate kinase | ATP + D-Fructose 1-phosphate -> ADP + D-Fructose 1,6-bisphosphate + H+ | cytosol | 2.7.1.56 | - | -
Glycerol-2-phosphate phosphatase | Glycerol 2-phosphate + H2O -> Glycerol + Phosphate | cytosol | 3.1.3.19 | k141_214446_flag_1_multi_2_9407_len_3849_1 | -
Glycolate oxidase | Glycolate + Menaquinone 8 -> Glyoxylate + Menaquinol 8 | cytosol | - | k141_119890_flag_1_multi_1_0000_len_2015_2 | -
Glucuronate isomerase (D-glucuronate) | D-Glucuronate <-> D-Fructuronate | cytosol | 5.3.1.12 | k141_379973_flag_1_multi_3_0000_len_2370_2 | -
Glucuronate isomerase (D-galacturonate) | D-Galacturonate <-> D-Tagaturonate | cytosol | 5.3.1.12 | k141_379973_flag_1_multi_3_0000_len_2370_2 | -
Tagaturonate reductase | D-Altronate + NAD+ <-> H+ + NADH + D-Tagaturonate | cytosol | 1.1.1.58 | - | -
B-galactosidase | H2O + Lactose -> D-Galactose + D-Glucose | periplasm | 3.2.1.108, 3.2.1.23 | - | -
3-Methylbutanoyl-CoA:(acceptor) 2,3-oxidoreductase | FAD + Isovaleryl-CoA <-> 3-Methylbut-2-enoyl-CoA + FADH2 | cytosol | 1.3.8.4, 1.3.8.7, 1.3.99.10 | k141_280369_flag_1_multi_2_0000_len_4184_3 | -
Maltodextrin phosphorylase (maltohexaose) | Maltohexaose + Phosphate <-> D-Glucose 1-phosphate + Maltopentaose | cytosol | 2.4.1.1 | - | -
Maltodextrin phosphorylase (maltopentaose) | Maltopentaose + Phosphate <-> D-Glucose 1-phosphate + Maltotetraose | cytosol | 2.4.1.1 | - | -
Maltooligosyltrehalose synthase (maltotetraose) | Maltotetraose -> Maltosyltrehalose | cytosol | - | - | -
Maltooligosyltrehalose trehalohydrolase (maltosyltrehalose) | H2O + Maltosyltrehalose -> Maltose + Trehalose | cytosol | - | - | -
TREP | Phosphate + Trehalose -> D-Glucose 1-phosphate + D-Glucose | cytosol | - | - | -
Methylmalonyl-CoA mutase | Succinyl-CoA -> (S)-Methylmalonyl-CoA | cytosol | - | k141_68900_flag_1_multi_2_0000_len_2958_5 | -
Methylmalonyl-CoA decarboxylase | H+ + (S)-Methylmalonyl-CoA -> CO2 + Propanoyl-CoA | cytosol | 4.1.1.41, 4.1.1.9 | - | -
Methylmalonyl-CoA epimerase | (R)-Methylmalonyl-CoA <-> (S)-Methylmalonyl-CoA | cytosol | 5.1.99.1 | k141_68900_flag_1_multi_2_0000_len_2958_3 | -
Methylmalonyl-CoA mutase | Succinyl-CoA -> (R)-Methylmalonyl-CoA | cytosol | 5.4.99.2 | k141_68900_flag_1_multi_2_0000_len_2958_5 | -
Phenylacetate-CoA ligase | ATP + CoA + Phenylacetic acid -> AMP + Phenylacetyl-CoA + Diphosphate | cytosol | 6.2.1.30 | k141_377365_flag_1_multi_2_0000_len_4661_1 | -
Alpha,alpha-trehalase (periplasm) | H2O + Trehalose -> 2 D-Glucose | periplasm | 3.2.1.28 | - | -
Tartronate semialdehyde reductase | 2-Hydroxy-3-oxopropanoate + H+ + NADH <-> (R)-Glycerate + NAD+ | cytosol | 1.1.1.60 | k141_104649_flag_1_multi_1_0000_len_1602_3 | -
UDPglucose 4-epimerase | UDPglucose <-> UDPgalactose | cytosol | 5.1.3.2 | k141_144834_flag_1_multi_1_0000_len_2445_3 | -
Acyl-CoA dehydrogenase (pentanoyl-CoA) | FAD + Pentanoyl-CoA <-> FADH2 + Pent-2-enoyl-CoA | cytosol | - | k141_102489_flag_1_multi_2_0000_len_4522_6 or k141_369821_flag_1_multi_1_0000_len_1589_2 or k141_57811_flag_1_multi_2_0000_len_3576_3 or k141_94536_flag_1_multi_2_0000_len_1678_1 or k141_97183_flag_1_multi_2_0000_len_2562_2 | -

Subsystem: Alternate Carbon Metabolism